One subsystem of Jerby2010_Liver_Metabolism (synthetichealth/synthea), a genome-scale metabolic model of Homo sapiens: 6 reactions and 92 genes (part 1 of 3).

1. ATP synthase (four protons for one ATP), EC 3.6.3.14
   ADP [mitochondrion] + 4 H+ [cytoplasm] + Phosphate [mitochondrion] → ATP [mitochondrion] + H2O [mitochondrion] + 3 H+ [mitochondrion]
   Genes: (ATP5F1A and ATP5F1C and ATP5F1D and ATP5F1B and ATP5F1E or ATP5F1D and ATP5F1B and ATP5F1A and ATP5F1C and ATP5F1E or ATP5F1D and ATP5F1A and ATP5F1B and ATP5F1C and ATP5F1E or ATP5F1D and ATP5F1C and ATP5F1B and ATP5F1A and ATP5F1E or ATP5F1D and ATP5F1C and ATP5F1A and ATP5F1E and ATP5F1B or ATP5F1D and ATP5F1E and ATP5F1B and ATP5F1A and ATP5F1C or ATP5F1D and ATP5F1C and ATP5F1A and ATP5F1B and ATP5F1E or ATP5F1D and ATP5F1C and ATP5F1E and ATP5F1B and ATP5F1A or ATP5F1D and ATP5F1B and ATP5F1A and ATP5F1C and ATP5F1E or ATP5F1A and ATP5F1D and ATP5F1E and ATP5F1B and ATP5F1C or ATP5F1D and ATP5F1A and ATP5F1B and ATP5F1C and ATP5F1E or ATP5F1D and ATP5F1A and ATP5F1E and ATP5F1B and ATP5F1C or ATP5F1C and ATP5F1D and ATP5F1A and ATP5F1B and ATP5F1E or ATP5F1D and ATP5F1A and ATP5F1C and ATP5F1B and ATP5F1E or ATP5F1A and ATP5F1C and ATP5F1D and ATP5F1E and ATP5F1B or ATP5F1C and ATP5F1D and ATP5F1E and ATP5F1B and ATP5F1A or ATP5F1D and ATP5F1A and ATP5F1E and ATP5F1B and ATP5F1C or ATP5F1A and ATP5F1D and ATP5F1B and ATP5F1C and ATP5F1E or ATP5F1D and ATP5F1A and ATP5F1E and ATP5F1B and ATP5F1C or ATP5F1C and ATP5F1D and ATP5F1A and ATP5F1E and ATP5F1B or ATP5F1D and ATP5F1E and ATP5F1B and ATP5F1A and ATP5F1C or ATP5F1C and ATP5F1D and ATP5F1B and ATP5F1A and ATP5F1E or ATP5F1D and ATP5F1A and ATP5F1C and ATP5F1E and ATP5F1B or ATP5F1D and ATP5F1A and ATP5F1B and ATP5F1C and ATP5F1E) and (NSF and ATP5PB and ATP5PD and ATP5ME and ATP5MG and ATP5MC2 and ATP5PF and ATP5MF or ATP5MG and ATP5PD and NSF and ATP5MF and ATP5MC2 and ATP5ME and ATP5PF and ATP5PB or ATP5MG and NSF and ATP5PD and ATP5MC1 and ATP5MF and ATP5PF and ATP5ME and ATP5PB or ATP5MC3 and NSF and ATP5PD and ATP5PB and ATP5ME and ATP5MG and ATP5MF and ATP5PF or ATP5MG and ATP5MC3 and NSF and ATP5PD and ATP5PF and ATP5MF and ATP5ME and ATP5PB or ATP5MG and NSF and ATP5PD and ATP5MF and ATP5MC2 and ATP5PF and ATP5ME and ATP5PB or NSF and ATP5PF and ATP5MF and ATP5PD and ATP5ME and ATP5MC1 and ATP5PB and ATP5MG or ATP5MG and NSF and ATP5PD and ATP5MF and ATP5PB and ATP5PF and ATP5ME and ATP5MC3 or ATP5MG and NSF and ATP5PD and ATP5PF and ATP5MC2 and ATP5PB and ATP5MF and ATP5ME or NSF and ATP5PB and ATP5PD and ATP5PF and ATP5ME and ATP5MG and ATP5MC2 and ATP5MF or NSF and ATP5MF and ATP5PB and ATP5PD and ATP5PF and ATP5ME and ATP5MC3 and ATP5MG or NSF and ATP5PD and ATP5ME and ATP5MC1 and ATP5PB and ATP5MG and ATP5MF and ATP5PF or ATP5MG and ATP5MC2 and NSF and ATP5PD and ATP5PB and ATP5MF and ATP5PF and ATP5ME or ATP5MC3 and NSF and ATP5PD and ATP5PB and ATP5ME and ATP5MG and ATP5MF and ATP5PF or ATP5MG and NSF and ATP5MC1 and ATP5MF and ATP5PB and ATP5PD and ATP5PF and ATP5ME or NSF and ATP5MF and ATP5PD and ATP5ME and ATP5PB and ATP5MG and ATP5PF and ATP5MC3 or ATP5MG and ATP5MC2 and NSF and ATP5PD and ATP5PB and ATP5MF and ATP5PF and ATP5ME or ATP5MG and NSF and ATP5PD and ATP5MC1 and ATP5PB and ATP5MF and ATP5PF and ATP5ME or ATP5MG and NSF and ATP5PD and ATP5MC1 and ATP5PF and ATP5PB and ATP5MF and ATP5ME or ATP5MC3 and NSF and ATP5MF and ATP5PD and ATP5PF and ATP5ME and ATP5PB and ATP5MG or ATP5MG and NSF and ATP5PD and ATP5MC1 and ATP5PB and ATP5PF and ATP5MF and ATP5ME or ATP5MG and ATP5MC3 and NSF and ATP5PD and ATP5PB and ATP5PF and ATP5MF and ATP5ME or ATP5MG and NSF and ATP5PD and ATP5MC1 and ATP5PF and ATP5MF and ATP5ME and ATP5PB or ATP5MG and NSF and ATP5PD and ATP5PB and ATP5MF and ATP5PF and ATP5ME and ATP5MC3 or NSF and ATP5PD and ATP5PB and ATP5ME and ATP5MC3 and ATP5MG and ATP5MF and ATP5PF or ATP5MG and NSF and ATP5PD and ATP5MF and ATP5MC2 and ATP5PB and ATP5PF and ATP5ME or ATP5MG and NSF and ATP5PD and ATP5MC1 and ATP5MF and ATP5PF and ATP5ME and ATP5PB or ATP5MG and NSF and ATP5PD and ATP5PB and ATP5MF and ATP5PF and ATP5ME and ATP5MC3 or NSF and ATP5PD and ATP5PB and ATP5PF and ATP5ME and ATP5MG and ATP5MC2 and ATP5MF or ATP5MG and NSF and ATP5PD and ATP5PB and ATP5MC2 and ATP5PF and ATP5MF and ATP5ME or ATP5MC3 and NSF and ATP5PF and ATP5PD and ATP5ME and ATP5PB and ATP5MG and ATP5MF or ATP5MG and NSF and ATP5PD and ATP5MF and ATP5PF and ATP5ME and ATP5MC1 and ATP5PB or ATP5MC3 and ATP5MG and ATP5PD and NSF and ATP5PF and ATP5MF and ATP5ME and ATP5PB or ATP5MG and NSF and ATP5PD and ATP5PF and ATP5MF and ATP5ME and ATP5MC3 and ATP5PB or ATP5MC2 and NSF and ATP5PB and ATP5PD and ATP5ME and ATP5MG and ATP5MF and ATP5PF or ATP5MC3 and NSF and ATP5PF and ATP5MF and ATP5PD and ATP5PB and ATP5ME and ATP5MG or NSF and ATP5PD and ATP5PB and ATP5ME and ATP5MC3 and ATP5MG and ATP5MF and ATP5PF or ATP5MG and NSF and ATP5PD and ATP5MF and ATP5MC2 and ATP5PB and ATP5PF and ATP5ME or ATP5MC2 and NSF and ATP5PF and ATP5MF and ATP5PD and ATP5ME and ATP5PB and ATP5MG or NSF and ATP5MF and ATP5PD and ATP5PB and ATP5PF and ATP5ME and ATP5MG and ATP5MC2 or NSF and ATP5PF and ATP5PD and ATP5ME and ATP5MC1 and ATP5PB and ATP5MG and ATP5MF or ATP5MC2 and NSF and ATP5PF and ATP5MF and ATP5PD and ATP5PB and ATP5ME and ATP5MG or ATP5MG and NSF and ATP5PD and ATP5MF and ATP5PF and ATP5ME and ATP5MC1 and ATP5PB or ATP5MG and NSF and ATP5PD and ATP5PF and ATP5PB and ATP5MF and ATP5ME and ATP5MC3 or NSF and ATP5PD and ATP5ME and ATP5PB and ATP5MG and ATP5MC2 and ATP5PF and ATP5MF or ATP5MG and NSF and ATP5PD and ATP5MF and ATP5PB and ATP5PF and ATP5MC3 and ATP5ME or ATP5MG and NSF and ATP5PD and ATP5MF and ATP5MC2 and ATP5PF and ATP5ME and ATP5PB or ATP5MG and NSF and ATP5PD and ATP5PB and ATP5MF and ATP5MC2 and ATP5PF and ATP5ME or NSF and ATP5PB and ATP5PD and ATP5PF and ATP5ME and ATP5MC1 and ATP5MG and ATP5MF or ATP5MG and ATP5MC3 and NSF and ATP5PD and ATP5MF and ATP5PB and ATP5PF and ATP5ME or ATP5MG and NSF and ATP5PD and ATP5MC1 and ATP5PF and ATP5MF and ATP5PB and ATP5ME or ATP5MG and ATP5MC3 and NSF and ATP5PD and ATP5MF and ATP5PF and ATP5ME and ATP5PB or NSF and ATP5PD and ATP5ME and ATP5MC3 and ATP5PB and ATP5MG and ATP5MF and ATP5PF or NSF and ATP5PD and ATP5PF and ATP5ME and ATP5PB and ATP5MG and ATP5MC2 and ATP5MF or NSF and ATP5PD and ATP5PB and ATP5ME and ATP5MG and ATP5MC2 and ATP5MF and ATP5PF or ATP5MG and NSF and ATP5PD and ATP5MF and ATP5PF and ATP5ME and ATP5MC3 and ATP5PB or ATP5MG and NSF and ATP5MC1 and ATP5PD and ATP5PF and ATP5MF and ATP5ME and ATP5PB or ATP5MG and NSF and ATP5PD and ATP5MF and ATP5PF and ATP5MC3 and ATP5ME and ATP5PB or NSF and ATP5PD and ATP5PB and ATP5PF and ATP5ME and ATP5MC1 and ATP5MG and ATP5MF or ATP5MG and NSF and ATP5PD and ATP5MC2 and ATP5PF and ATP5MF and ATP5ME and ATP5PB or ATP5MG and ATP5MC3 and NSF and ATP5PD and ATP5MF and ATP5PB and ATP5PF and ATP5ME or ATP5MC3 and NSF and ATP5PD and ATP5ME and ATP5PB and ATP5MG and ATP5MF and ATP5PF or NSF and ATP5PB and ATP5PD and ATP5ME and ATP5MC3 and ATP5MG and ATP5MF and ATP5PF or ATP5MG and NSF and ATP5PD and ATP5MF and ATP5PB and ATP5PF and ATP5MC3 and ATP5ME or ATP5MG and NSF and ATP5PD and ATP5PB and ATP5PF and ATP5MF and ATP5ME and ATP5MC3 or ATP5MG and ATP5MC2 and NSF and ATP5PD and ATP5PF and ATP5MF and ATP5ME and ATP5PB or ATP5MC3 and NSF and ATP5PB and ATP5PD and ATP5ME and ATP5MG and ATP5MF and ATP5PF or ATP5MG and NSF and ATP5PD and ATP5PF and ATP5PB and ATP5MF and ATP5ME and ATP5MC1 or ATP5MG and ATP5MC2 and NSF and ATP5PD and ATP5MF and ATP5PB and ATP5PF and ATP5ME or NSF and ATP5MF and ATP5PD and ATP5PF and ATP5ME and ATP5MC3 and ATP5PB and ATP5MG or ATP5MG and NSF and ATP5PD and ATP5MF and ATP5PB and ATP5PF and ATP5ME and ATP5MC3 or ATP5MG and NSF and ATP5PD and ATP5MF and ATP5PB and ATP5PF and ATP5ME and ATP5MC3 or ATP5MG and ATP5MC2 and NSF and ATP5PD and ATP5MF and ATP5PF and ATP5ME and ATP5PB or ATP5MG and NSF and ATP5MC1 and ATP5MF and ATP5PD and ATP5PF and ATP5ME and ATP5PB or ATP5MG and NSF and ATP5PD and ATP5PB and ATP5MF and ATP5PF and ATP5ME and ATP5MC1 or ATP5MG and NSF and ATP5PD and ATP5PF and ATP5PB and ATP5MF and ATP5MC3 and ATP5ME or ATP5MC2 and NSF and ATP5MF and ATP5PB and ATP5PD and ATP5ME and ATP5MG and ATP5PF or NSF and ATP5PD and ATP5PB and ATP5ME and ATP5MC1 and ATP5MG and ATP5MF and ATP5PF or NSF and ATP5MF and ATP5PD and ATP5ME and ATP5PB and ATP5MG and ATP5MC3 and ATP5PF or ATP5MG and NSF and ATP5MC1 and ATP5MF and ATP5PB and ATP5PD and ATP5PF and ATP5ME or ATP5MG and NSF and ATP5PD and ATP5MF and ATP5MC2 and ATP5PF and ATP5ME and ATP5PB or NSF and ATP5PF and ATP5PB and ATP5PD and ATP5ME and ATP5MC3 and ATP5MG and ATP5MF or ATP5MG and NSF and ATP5PD and ATP5MC1 and ATP5PB and ATP5PF and ATP5MF and ATP5ME or ATP5MC2 and NSF and ATP5PD and ATP5PB and ATP5ME and ATP5MG and ATP5MF and ATP5PF or ATP5MG and NSF and ATP5PD and ATP5PF and ATP5MF and ATP5MC3 and ATP5ME and ATP5PB or ATP5MG and NSF and ATP5PD and ATP5MC1 and ATP5PB and ATP5PF and ATP5MF and ATP5ME or ATP5MG and ATP5MC3 and NSF and ATP5PD and ATP5PB and ATP5MF and ATP5PF and ATP5ME or NSF and ATP5PF and ATP5PD and ATP5PB and ATP5ME and ATP5MG and ATP5MC2 and ATP5MF or NSF and ATP5PD and ATP5PB and ATP5PF and ATP5ME and ATP5MG and ATP5MF and ATP5MC3 or ATP5MG and NSF and ATP5PD and ATP5MF and ATP5PB and ATP5PF and ATP5MC3 and ATP5ME or ATP5MG and NSF and ATP5PD and ATP5MC1 and ATP5PF and ATP5MF and ATP5PB and ATP5ME or ATP5MG and NSF and ATP5PD and ATP5PB and ATP5MF and ATP5PF and ATP5ME and ATP5MC1 or ATP5MG and NSF and ATP5PD and ATP5PF and ATP5MF and ATP5ME and ATP5MC1 and ATP5PB or ATP5MC3 and NSF and ATP5MF and ATP5PD and ATP5PB and ATP5PF and ATP5ME and ATP5MG or ATP5MG and NSF and ATP5PD and ATP5MC1 and ATP5MF and ATP5PB and ATP5PF and ATP5ME or ATP5MG and NSF and ATP5PD and ATP5PF and ATP5MF and ATP5PB and ATP5MC2 and ATP5ME or NSF and ATP5PD and ATP5PB and ATP5ME and ATP5MC3 and ATP5MG and ATP5PF and ATP5MF or ATP5MG and ATP5MC3 and NSF and ATP5PD and ATP5MF and ATP5PB and ATP5PF and ATP5ME or ATP5MC2 and NSF and ATP5PD and ATP5ME and ATP5PB and ATP5MG and ATP5MF and ATP5PF or ATP5MG and NSF and ATP5PD and ATP5MF and ATP5PF and ATP5ME and ATP5MC3 and ATP5PB or ATP5MG and NSF and ATP5PD and ATP5MF and ATP5PF and ATP5MC3 and ATP5ME and ATP5PB or ATP5MG and NSF and ATP5PD and ATP5MC1 and ATP5PB and ATP5MF and ATP5PF and ATP5ME or NSF and ATP5MF and ATP5PD and ATP5PB and ATP5ME and ATP5MG and ATP5MC2 and ATP5PF or ATP5MG and NSF and ATP5PD and ATP5PB and ATP5MF and ATP5PF and ATP5ME and ATP5MC3 or ATP5MG and ATP5MC2 and NSF and ATP5PD and ATP5MF and ATP5PB and ATP5PF and ATP5ME or ATP5MG and NSF and ATP5PD and ATP5PB and ATP5PF and ATP5MF and ATP5ME and ATP5MC1 or NSF and ATP5PF and ATP5MF and ATP5PD and ATP5PB and ATP5ME and ATP5MG and ATP5MC2 or ATP5MC3 and NSF and ATP5PD and ATP5PB and ATP5ME and ATP5MG and ATP5MF and ATP5PF or ATP5MC2 and NSF and ATP5PD and ATP5ME and ATP5PB and ATP5MG and ATP5MF and ATP5PF or ATP5MG and NSF and ATP5PD and ATP5MF and ATP5PB and ATP5MC2 and ATP5PF and ATP5ME or ATP5MG and ATP5MC2 and NSF and ATP5PD and ATP5MF and ATP5PF and ATP5ME and ATP5PB or NSF and ATP5PD and ATP5ME and ATP5MC1 and ATP5PB and ATP5MG and ATP5MF and ATP5PF or ATP5MC3 and NSF and ATP5PD and ATP5PB and ATP5ME and ATP5MG and ATP5MF and ATP5PF or ATP5MG and NSF and ATP5PD and ATP5PF and ATP5PB and ATP5MC2 and ATP5MF and ATP5ME or ATP5MG and ATP5MC2 and NSF and ATP5PD and ATP5MF and ATP5PB and ATP5PF and ATP5ME or ATP5MC3 and NSF and ATP5PF and ATP5MF and ATP5PD and ATP5ME and ATP5PB and ATP5MG or ATP5MG and NSF and ATP5PD and ATP5MC1 and ATP5MF and ATP5PF and ATP5ME and ATP5PB or ATP5MG and NSF and ATP5PD and ATP5PF and ATP5MF and ATP5ME and ATP5MC1 and ATP5PB or NSF and ATP5PB and ATP5PD and ATP5ME and ATP5MG and ATP5MC2 and ATP5MF and ATP5PF or ATP5MG and ATP5MC3 and NSF and ATP5PD and ATP5MF and ATP5PB and ATP5PF and ATP5ME or ATP5MC2 and NSF and ATP5MF and ATP5PD and ATP5PB and ATP5ME and ATP5MG and ATP5PF or ATP5MG and NSF and ATP5MC1 and ATP5PD and ATP5PF and ATP5MF and ATP5ME and ATP5PB or ATP5MG and ATP5MC2 and NSF and ATP5PD and ATP5MF and ATP5PB and ATP5PF and ATP5ME or NSF and ATP5PD and ATP5PB and ATP5PF and ATP5ME and ATP5MG and ATP5MC3 and ATP5MF or ATP5MG and NSF and ATP5MC1 and ATP5MF and ATP5PD and ATP5PB and ATP5PF and ATP5ME or ATP5MG and NSF and ATP5PD and ATP5PB and ATP5PF and ATP5MF and ATP5ME and ATP5MC3 or ATP5MG and NSF and ATP5PD and ATP5MC1 and ATP5MF and ATP5PB and ATP5PF and ATP5ME or NSF and ATP5MF and ATP5PD and ATP5PB and ATP5PF and ATP5ME and ATP5MC3 and ATP5MG or ATP5MG and ATP5MC2 and NSF and ATP5PD and ATP5MF and ATP5PB and ATP5PF and ATP5ME or ATP5MG and ATP5MC3 and NSF and ATP5PD and ATP5PB and ATP5MF and ATP5PF and ATP5ME or ATP5MG and NSF and ATP5PD and ATP5MF and ATP5PB and ATP5PF and ATP5ME and ATP5MC3 or ATP5MG and ATP5MC2 and NSF and ATP5PD and ATP5PF and ATP5MF and ATP5PB and ATP5ME or ATP5MG and NSF and ATP5PD and ATP5PF and ATP5MF and ATP5MC2 and ATP5ME and ATP5PB or NSF and ATP5PF and ATP5PD and ATP5ME and ATP5PB and ATP5MG and ATP5MC2 and ATP5MF or ATP5MG and ATP5MC3 and NSF and ATP5PD and ATP5PF and ATP5MF and ATP5PB and ATP5ME or NSF and ATP5PD and ATP5ME and ATP5PB and ATP5MG and ATP5MC2 and ATP5MF and ATP5PF or NSF and ATP5PD and ATP5PB and ATP5PF and ATP5ME and ATP5MC3 and ATP5MG and ATP5MF or ATP5MC2 and NSF and ATP5MF and ATP5PD and ATP5PF and ATP5ME and ATP5PB and ATP5MG or ATP5MG and ATP5MC2 and NSF and ATP5PD and ATP5PB and ATP5PF and ATP5MF and ATP5ME or NSF and ATP5PF and ATP5PD and ATP5PB and ATP5ME and ATP5MC1 and ATP5MG and ATP5MF or ATP5MG and NSF and ATP5PD and ATP5MC2 and ATP5PF and ATP5MF and ATP5ME and ATP5PB or NSF and ATP5PF and ATP5PD and ATP5PB and ATP5ME and ATP5MC3 and ATP5MG and ATP5MF or NSF and ATP5PF and ATP5MF and ATP5PB and ATP5PD and ATP5ME and ATP5MC3 and ATP5MG or ATP5MG and ATP5MC2 and NSF and ATP5PD and ATP5MF and ATP5PB and ATP5PF and ATP5ME or ATP5MG and NSF and ATP5PD and ATP5PB and ATP5MF and ATP5MC3 and ATP5PF and ATP5ME or ATP5MG and NSF and ATP5MC1 and ATP5MF and ATP5PD and ATP5PB and ATP5PF and ATP5ME or ATP5MG and NSF and ATP5PD and ATP5MF and ATP5MC3 and ATP5PF and ATP5ME and ATP5PB or ATP5MG and NSF and ATP5PB and ATP5PF and ATP5PD and ATP5MF and ATP5ME and ATP5MC1 or ATP5MG and NSF and ATP5PD and ATP5PB and ATP5MF and ATP5PF and ATP5MC3 and ATP5ME or NSF and ATP5MF and ATP5PD and ATP5PB and ATP5ME and ATP5MC3 and ATP5MG and ATP5PF or ATP5MG and NSF and ATP5PD and ATP5PB and ATP5MF and ATP5MC3 and ATP5PF and ATP5ME or ATP5MG and ATP5MC3 and NSF and ATP5PD and ATP5MF and ATP5PF and ATP5ME and ATP5PB or ATP5MG and NSF and ATP5MC1 and ATP5MF and ATP5PD and ATP5PF and ATP5ME and ATP5PB or ATP5MC3 and NSF and ATP5MF and ATP5PB and ATP5PD and ATP5ME and ATP5MG and ATP5PF or ATP5MG and NSF and ATP5PD and ATP5MF and ATP5PB and ATP5PF and ATP5MC3 and ATP5ME or ATP5MG and NSF and ATP5PD and ATP5MC1 and ATP5MF and ATP5PB and ATP5PF and ATP5ME or ATP5MG and ATP5MC2 and NSF and ATP5PD and ATP5PF and ATP5PB and ATP5MF and ATP5ME or ATP5MC3 and NSF and ATP5PF and ATP5PD and ATP5PB and ATP5ME and ATP5MG and ATP5MF or ATP5MG and ATP5MC3 and NSF and ATP5PD and ATP5PF and ATP5MF and ATP5ME and ATP5PB or ATP5MG and ATP5MC2 and NSF and ATP5PD and ATP5PF and ATP5MF and ATP5ME and ATP5PB or ATP5MG and NSF and ATP5MC1 and ATP5PF and ATP5MF and ATP5PD and ATP5ME and ATP5PB or ATP5MG and NSF and ATP5PD and ATP5MC1 and ATP5PF and ATP5PB and ATP5MF and ATP5ME or ATP5MG and NSF and ATP5PD and ATP5MF and ATP5PB and ATP5PF and ATP5ME and ATP5MC3 or ATP5MC3 and NSF and ATP5PB and ATP5PD and ATP5ME and ATP5MG and ATP5MF and ATP5PF or ATP5MG and ATP5MC2 and NSF and ATP5PD and ATP5PF and ATP5MF and ATP5PB and ATP5ME or ATP5MG and NSF and ATP5PD and ATP5MF and ATP5PB and ATP5PF and ATP5ME and ATP5MC1 or NSF and ATP5MF and ATP5PB and ATP5PD and ATP5ME and ATP5MC1 and ATP5MG and ATP5PF or NSF and ATP5PF and ATP5PD and ATP5ME and ATP5MC3 and ATP5PB and ATP5MG and ATP5MF or ATP5MG and NSF and ATP5PD and ATP5PF and ATP5MF and ATP5PB and ATP5MC3 and ATP5ME or ATP5MG and NSF and ATP5PD and ATP5MC1 and ATP5MF and ATP5PB and ATP5PF and ATP5ME or NSF and ATP5PD and ATP5PF and ATP5ME and ATP5PB and ATP5MG and ATP5MF and ATP5MC3 or ATP5MG and NSF and ATP5PD and ATP5PF and ATP5MF and ATP5PB and ATP5ME and ATP5MC3 or ATP5MG and NSF and ATP5PD and ATP5MF and ATP5MC2 and ATP5PB and ATP5PF and ATP5ME or ATP5MC2 and NSF and ATP5PB and ATP5PD and ATP5PF and ATP5ME and ATP5MG and ATP5MF or ATP5MG and NSF and ATP5PD and ATP5MC1 and ATP5MF and ATP5PF and ATP5ME and ATP5PB or NSF and ATP5PF and ATP5MF and ATP5PD and ATP5ME and ATP5MC3 and ATP5PB and ATP5MG or ATP5MG and NSF and ATP5PD and ATP5PB and ATP5MF and ATP5PF and ATP5ME and ATP5MC1 or NSF and ATP5MF and ATP5PB and ATP5PD and ATP5ME and ATP5MC3 and ATP5MG and ATP5PF or ATP5MC2 and NSF and ATP5PB and ATP5PD and ATP5ME and ATP5MG and ATP5MF and ATP5PF or NSF and ATP5MF and ATP5PD and ATP5PB and ATP5PF and ATP5ME and ATP5MG and ATP5MC3 or ATP5MC2 and NSF and ATP5PD and ATP5ME and ATP5PB and ATP5MG and ATP5PF and ATP5MF or ATP5MG and ATP5MC3 and NSF and ATP5PD and ATP5PB and ATP5PF and ATP5MF and ATP5ME or ATP5MG and NSF and ATP5PD and ATP5PF and ATP5MF and ATP5ME and ATP5MC3 and ATP5PB or NSF and ATP5PB and ATP5PD and ATP5ME and ATP5MG and ATP5MC2 and ATP5MF and ATP5PF or ATP5MG and NSF and ATP5MC1 and ATP5PB and ATP5PD and ATP5PF and ATP5MF and ATP5ME or NSF and ATP5PD and ATP5PB and ATP5ME and ATP5MC1 and ATP5MG and ATP5MF and ATP5PF or ATP5MG and NSF and ATP5PD and ATP5MF and ATP5PB and ATP5PF and ATP5ME and ATP5MC1 or ATP5MC3 and NSF and ATP5PF and ATP5PD and ATP5PB and ATP5ME and ATP5MG and ATP5MF or NSF and ATP5PD and ATP5ME and ATP5MC1 and ATP5PB and ATP5MG and ATP5MF and ATP5PF or NSF and ATP5PD and ATP5PB and ATP5ME and ATP5MG and ATP5MF and ATP5MC3 and ATP5PF or NSF and ATP5PD and ATP5PB and ATP5ME and ATP5MC1 and ATP5MG and ATP5MF and ATP5PF or NSF and ATP5PD and ATP5PB and ATP5ME and ATP5MG and ATP5MC2 and ATP5PF and ATP5MF or ATP5MG and NSF and ATP5PD and ATP5MF and ATP5PB and ATP5PF and ATP5ME and ATP5MC1 or ATP5MG and ATP5MC2 and NSF and ATP5PD and ATP5PB and ATP5MF and ATP5PF and ATP5ME or NSF and ATP5PD and ATP5ME and ATP5PB and ATP5MG and ATP5MC3 and ATP5MF and ATP5PF or NSF and ATP5PD and ATP5ME and ATP5PB and ATP5MG and ATP5MC2 and ATP5MF and ATP5PF or ATP5MG and NSF and ATP5PD and ATP5PF and ATP5PB and ATP5MF and ATP5MC3 and ATP5ME or NSF and ATP5PD and ATP5ME and ATP5PB and ATP5MG and ATP5MC2 and ATP5MF and ATP5PF or ATP5MG and NSF and ATP5PD and ATP5PF and ATP5MF and ATP5ME and ATP5MC1 and ATP5PB or ATP5MC3 and NSF and ATP5MF and ATP5PD and ATP5PB and ATP5ME and ATP5MG and ATP5PF or ATP5MG and ATP5MC2 and NSF and ATP5PD and ATP5PB and ATP5MF and ATP5PF and ATP5ME or NSF and ATP5PF and ATP5PD and ATP5PB and ATP5ME and ATP5MG and ATP5MC2 and ATP5MF or ATP5MG and ATP5MC3 and NSF and ATP5PD and ATP5MF and ATP5PB and ATP5PF and ATP5ME or NSF and ATP5PD and ATP5ME and ATP5MC1 and ATP5PB and ATP5MG and ATP5MF and ATP5PF or ATP5MC2 and NSF and ATP5PD and ATP5PF and ATP5ME and ATP5PB and ATP5MG and ATP5MF or ATP5MC3 and NSF and ATP5PB and ATP5PD and ATP5PF and ATP5ME and ATP5MG and ATP5MF or ATP5MG and NSF and ATP5PD and ATP5MC2 and ATP5PB and ATP5PF and ATP5MF and ATP5ME or NSF and ATP5PB and ATP5PD and ATP5PF and ATP5ME and ATP5MC3 and ATP5MG and ATP5MF or ATP5MC2 and NSF and ATP5PD and ATP5PB and ATP5ME and ATP5MG and ATP5MF and ATP5PF or ATP5MG and NSF and ATP5PD and ATP5MF and ATP5PF and ATP5ME and ATP5MC1 and ATP5PB or ATP5MC2 and NSF and ATP5PD and ATP5ME and ATP5PB and ATP5MG and ATP5MF and ATP5PF or ATP5MG and NSF and ATP5PD and ATP5PB and ATP5MF and ATP5MC2 and ATP5PF and ATP5ME or NSF and ATP5PF and ATP5MF and ATP5PD and ATP5ME and ATP5PB and ATP5MG and ATP5MC3 or ATP5MC3 and NSF and ATP5MF and ATP5PD and ATP5ME and ATP5PB and ATP5MG and ATP5PF or ATP5MG and NSF and ATP5PD and ATP5MF and ATP5MC3 and ATP5PF and ATP5ME and ATP5PB or NSF and ATP5PB and ATP5PD and ATP5ME and ATP5MC3 and ATP5MG and ATP5MF and ATP5PF or ATP5MC3 and NSF and ATP5PF and ATP5PB and ATP5PD and ATP5ME and ATP5MG and ATP5MF or ATP5MG and NSF and ATP5PD and ATP5MC1 and ATP5PF and ATP5MF and ATP5PB and ATP5ME or ATP5MG and NSF and ATP5MC1 and ATP5MF and ATP5PD and ATP5PB and ATP5PF and ATP5ME or NSF and ATP5PB and ATP5PD and ATP5ME and ATP5MG and ATP5MC3 and ATP5MF and ATP5PF or NSF and ATP5PD and ATP5ME and ATP5MC1 and ATP5PB and ATP5MG and ATP5PF and ATP5MF or ATP5MG and ATP5MC3 and NSF and ATP5PD and ATP5MF and ATP5PF and ATP5ME and ATP5PB or NSF and ATP5PD and ATP5PB and ATP5ME and ATP5MG and ATP5MC2 and ATP5MF and ATP5PF or ATP5MG and NSF and ATP5PD and ATP5PF and ATP5MF and ATP5MC2 and ATP5ME and ATP5PB or ATP5MG and ATP5MC3 and NSF and ATP5PD and ATP5PF and ATP5MF and ATP5PB and ATP5ME or ATP5MG and NSF and ATP5MC1 and ATP5PF and ATP5MF and ATP5PD and ATP5PB and ATP5ME or ATP5MG and NSF and ATP5PD and ATP5PB and ATP5MC2 and ATP5MF and ATP5PF and ATP5ME or ATP5MG and NSF and ATP5PD and ATP5MF and ATP5PB and ATP5PF and ATP5ME and ATP5MC3 or ATP5MC3 and NSF and ATP5PF and ATP5PB and ATP5PD and ATP5ME and ATP5MG and ATP5MF or ATP5MG and NSF and ATP5PD and ATP5MF and ATP5PB and ATP5PF and ATP5ME and ATP5MC1 or ATP5MG and NSF and ATP5PD and ATP5PF and ATP5MF and ATP5MC3 and ATP5ME and ATP5PB or ATP5MG and ATP5MC3 and NSF and ATP5PD and ATP5MF and ATP5PB and ATP5PF and ATP5ME or NSF and ATP5PB and ATP5PD and ATP5ME and ATP5MC1 and ATP5MG and ATP5MF and ATP5PF or ATP5MG and NSF and ATP5PD and ATP5PB and ATP5PF and ATP5MF and ATP5ME and ATP5MC1 or ATP5MG and NSF and ATP5MC1 and ATP5PF and ATP5PD and ATP5PB and ATP5MF and ATP5ME or NSF and ATP5MF and ATP5PD and ATP5PB and ATP5ME and ATP5MC3 and ATP5MG and ATP5PF or ATP5MG and NSF and ATP5PD and ATP5PB and ATP5PF and ATP5MF and ATP5ME and ATP5MC3 or NSF and ATP5PD and ATP5PF and ATP5ME and ATP5MC3 and ATP5PB and ATP5MG and ATP5MF or ATP5MG and NSF and ATP5PD and ATP5MC1 and ATP5PF and ATP5MF and ATP5ME and ATP5PB or ATP5MG and ATP5MC3 and NSF and ATP5PD and ATP5MF and ATP5PB and ATP5PF and ATP5ME or ATP5MG and NSF and ATP5PD and ATP5MC1 and ATP5PF and ATP5MF and ATP5ME and ATP5PB or ATP5MC3 and NSF and ATP5PD and ATP5ME and ATP5PB and ATP5MG and ATP5MF and ATP5PF or ATP5MG and ATP5MC2 and NSF and ATP5PD and ATP5MF and ATP5PF and ATP5ME and ATP5PB or ATP5MG and NSF and ATP5PD and ATP5PF and ATP5MF and ATP5PB and ATP5ME and ATP5MC3 or ATP5MC2 and NSF and ATP5PF and ATP5PB and ATP5PD and ATP5ME and ATP5MG and ATP5MF or NSF and ATP5MF and ATP5PD and ATP5ME and ATP5MC1 and ATP5PB and ATP5MG and ATP5PF or NSF and ATP5PB and ATP5PD and ATP5PF and ATP5ME and ATP5MC1 and ATP5MG and ATP5MF or ATP5MG and NSF and ATP5MC1 and ATP5PD and ATP5PB and ATP5PF and ATP5MF and ATP5ME or ATP5MG and NSF and ATP5MC1 and ATP5MF and ATP5PD and ATP5PB and ATP5PF and ATP5ME or ATP5MC2 and NSF and ATP5PB and ATP5PD and ATP5ME and ATP5MG and ATP5MF and ATP5PF or ATP5MG and NSF and ATP5PD and ATP5MF and ATP5PB and ATP5PF and ATP5ME and ATP5MC3 or ATP5MG and NSF and ATP5PD and ATP5MF and ATP5MC3 and ATP5PF and ATP5ME and ATP5PB or ATP5MC2 and NSF and ATP5PD and ATP5ME and ATP5PB and ATP5MG and ATP5MF and ATP5PF or ATP5MG and NSF and ATP5PD and ATP5PB and ATP5PF and ATP5MF and ATP5MC3 and ATP5ME or NSF and ATP5PF and ATP5PB and ATP5PD and ATP5ME and ATP5MG and ATP5MC2 and ATP5MF or ATP5MG and NSF and ATP5MC1 and ATP5MF and ATP5PB and ATP5PD and ATP5PF and ATP5ME or NSF and ATP5PD and ATP5PB and ATP5ME and ATP5MG and ATP5MF and ATP5PF and ATP5MC3 or ATP5MC3 and NSF and ATP5PD and ATP5ME and ATP5PB and ATP5MG and ATP5MF and ATP5PF or ATP5MG and NSF and ATP5PD and ATP5MF and ATP5PB and ATP5PF and ATP5ME and ATP5MC1 or ATP5MC3 and NSF and ATP5PD and ATP5PF and ATP5ME and ATP5PB and ATP5MG and ATP5MF or ATP5MG and NSF and ATP5PD and ATP5MC2 and ATP5PB and ATP5PF and ATP5MF and ATP5ME or NSF and ATP5PD and ATP5ME and ATP5PB and ATP5MG and ATP5MC2 and ATP5MF and ATP5PF or ATP5MG and ATP5MC3 and NSF and ATP5PD and ATP5MF and ATP5PF and ATP5ME and ATP5PB or ATP5MG and ATP5MC3 and NSF and ATP5PD and ATP5PB and ATP5MF and ATP5PF and ATP5ME or ATP5MG and NSF and ATP5MC1 and ATP5MF and ATP5PD and ATP5PB and ATP5PF and ATP5ME or ATP5MG and NSF and ATP5PD and ATP5PB and ATP5PF and ATP5MF and ATP5MC3 and ATP5ME or NSF and ATP5PD and ATP5ME and ATP5MC3 and ATP5PB and ATP5MG and ATP5MF and ATP5PF or ATP5MG and NSF and ATP5MC1 and ATP5PD and ATP5PF and ATP5MF and ATP5ME and ATP5PB or ATP5MG and NSF and ATP5PD and ATP5PB and ATP5PF and ATP5MF and ATP5ME and ATP5MC3 or NSF and ATP5MF and ATP5PB and ATP5PD and ATP5PF and ATP5ME and ATP5MG and ATP5MC3 or ATP5MG and ATP5MC2 and NSF and ATP5PD and ATP5PB and ATP5PF and ATP5MF and ATP5ME or ATP5MG and ATP5MC2 and NSF and ATP5PD and ATP5PB and ATP5PF and ATP5MF and ATP5ME or NSF and ATP5PB and ATP5PD and ATP5PF and ATP5ME and ATP5MG and ATP5MC3 and ATP5MF or ATP5MG and NSF and ATP5MC1 and ATP5MF and ATP5PD and ATP5PF and ATP5ME and ATP5PB or ATP5MG and NSF and ATP5PD and ATP5PF and ATP5MF and ATP5PB and ATP5ME and ATP5MC1 or ATP5MG and ATP5MC2 and NSF and ATP5PD and ATP5PB and ATP5PF and ATP5MF and ATP5ME or ATP5MG and NSF and ATP5PD and ATP5PB and ATP5PF and ATP5MF and ATP5MC3 and ATP5ME or ATP5MG and NSF and ATP5PD and ATP5MC1 and ATP5MF and ATP5PB and ATP5PF and ATP5ME or NSF and ATP5PD and ATP5PB and ATP5ME and ATP5MC1 and ATP5MG and ATP5MF and ATP5PF or ATP5MG and NSF and ATP5PD and ATP5PB and ATP5PF and ATP5MF and ATP5ME and ATP5MC1 or ATP5MG and NSF and ATP5PD and ATP5PB and ATP5MF and ATP5MC2 and ATP5PF and ATP5ME or ATP5MC3 and NSF and ATP5PB and ATP5PD and ATP5PF and ATP5ME and ATP5MG and ATP5MF or ATP5MC2 and NSF and ATP5PD and ATP5PB and ATP5ME and ATP5MG and ATP5MF and ATP5PF or ATP5MG and NSF and ATP5MC1 and ATP5PB and ATP5PD and ATP5PF and ATP5MF and ATP5ME or ATP5MG and ATP5MC3 and NSF and ATP5PD and ATP5PB and ATP5MF and ATP5PF and ATP5ME or NSF and ATP5PD and ATP5PB and ATP5ME and ATP5MG and ATP5MC2 and ATP5MF and ATP5PF or ATP5MG and NSF and ATP5PD and ATP5PB and ATP5MF and ATP5PF and ATP5ME and ATP5MC3 or NSF and ATP5PD and ATP5PB and ATP5PF and ATP5ME and ATP5MC3 and ATP5MG and ATP5MF or ATP5MG and NSF and ATP5PD and ATP5MF and ATP5MC2 and ATP5PF and ATP5ME and ATP5PB or ATP5MG and NSF and ATP5PD and ATP5MC1 and ATP5MF and ATP5PF and ATP5ME and ATP5PB or ATP5MC2 and NSF and ATP5MF and ATP5PD and ATP5PB and ATP5PF and ATP5ME and ATP5MG or ATP5MG and NSF and ATP5MC1 and ATP5MF and ATP5PD and ATP5PF and ATP5ME and ATP5PB or NSF and ATP5PB and ATP5PD and ATP5ME and ATP5MC3 and ATP5MG and ATP5PF and ATP5MF or ATP5MG and ATP5MC2 and NSF and ATP5PD and ATP5PB and ATP5PF and ATP5MF and ATP5ME or NSF and ATP5MF and ATP5PD and ATP5ME and ATP5PB and ATP5MG and ATP5MC3 and ATP5PF or ATP5MG and NSF and ATP5MC1 and ATP5MF and ATP5PD and ATP5PB and ATP5PF and ATP5ME or NSF and ATP5MF and ATP5PB and ATP5PD and ATP5ME and ATP5MG and ATP5PF and ATP5MC3 or NSF and ATP5PF and ATP5PB and ATP5PD and ATP5ME and ATP5MC1 and ATP5MG and ATP5MF or ATP5MG and ATP5MC3 and NSF and ATP5PD and ATP5MF and ATP5PF and ATP5ME and ATP5PB or ATP5MG and NSF and ATP5PD and ATP5MF and ATP5PB and ATP5PF and ATP5ME and ATP5MC1 or NSF and ATP5MF and ATP5PB and ATP5PD and ATP5PF and ATP5ME and ATP5MC1 and ATP5MG or ATP5MG and NSF and ATP5PD and ATP5PF and ATP5MF and ATP5ME and ATP5MC3 and ATP5PB or NSF and ATP5MF and ATP5PD and ATP5PF and ATP5ME and ATP5PB and ATP5MG and ATP5MC2 or ATP5MG and NSF and ATP5PD and ATP5MF and ATP5PF and ATP5ME and ATP5MC3 and ATP5PB or ATP5MG and NSF and ATP5PD and ATP5MF and ATP5PB and ATP5MC3 and ATP5PF and ATP5ME or ATP5MG and NSF and ATP5MC1 and ATP5MF and ATP5PD and ATP5PF and ATP5ME and ATP5PB or ATP5MG and NSF and ATP5PD and ATP5MC1 and ATP5MF and ATP5PB and ATP5PF and ATP5ME or ATP5MG and ATP5MC3 and NSF and ATP5PD and ATP5PF and ATP5MF and ATP5PB and ATP5ME or ATP5MG and NSF and ATP5PD and ATP5PB and ATP5MC2 and ATP5PF and ATP5MF and ATP5ME or ATP5MG and NSF and ATP5PD and ATP5MF and ATP5PB and ATP5PF and ATP5ME and ATP5MC1 or NSF and ATP5PD and ATP5PB and ATP5ME and ATP5MG and ATP5MC2 and ATP5MF and ATP5PF or ATP5MG and NSF and ATP5MC1 and ATP5PF and ATP5MF and ATP5PB and ATP5PD and ATP5ME or NSF and ATP5MF and ATP5PB and ATP5PD and ATP5ME and ATP5MC3 and ATP5MG and ATP5PF or ATP5MG and NSF and ATP5MC1 and ATP5PD and ATP5PB and ATP5MF and ATP5PF and ATP5ME or ATP5MG and ATP5MC2 and NSF and ATP5PD and ATP5MF and ATP5PF and ATP5ME and ATP5PB or ATP5MG and NSF and ATP5PD and ATP5MC2 and ATP5PB and ATP5MF and ATP5PF and ATP5ME or ATP5MG and ATP5MC3 and NSF and ATP5PD and ATP5MF and ATP5PB and ATP5PF and ATP5ME or NSF and ATP5PF and ATP5PB and ATP5PD and ATP5ME and ATP5MC3 and ATP5MG and ATP5MF or ATP5MG and NSF and ATP5PD and ATP5MC1 and ATP5PF and ATP5MF and ATP5ME and ATP5PB or ATP5MG and NSF and ATP5PD and ATP5MF and ATP5PB and ATP5MC2 and ATP5PF and ATP5ME or ATP5MG and NSF and ATP5PD and ATP5PB and ATP5PF and ATP5MF and ATP5MC3 and ATP5ME or ATP5MG and ATP5MC2 and NSF and ATP5PD and ATP5PF and ATP5MF and ATP5ME and ATP5PB or ATP5MG and NSF and ATP5PD and ATP5PF and ATP5MF and ATP5PB and ATP5ME and ATP5MC1 or NSF and ATP5PB and ATP5PD and ATP5PF and ATP5ME and ATP5MG and ATP5MF and ATP5MC3 or ATP5MG and NSF and ATP5PD and ATP5MF and ATP5PB and ATP5PF and ATP5ME and ATP5MC3 or ATP5MC2 and NSF and ATP5MF and ATP5PD and ATP5ME and ATP5PB and ATP5MG and ATP5PF or ATP5MC2 and NSF and ATP5MF and ATP5PB and ATP5PD and ATP5PF and ATP5ME and ATP5MG or ATP5MC2 and NSF and ATP5PB and ATP5PD and ATP5ME and ATP5MG and ATP5MF and ATP5PF or ATP5MG and NSF and ATP5PD and ATP5MF and ATP5PF and ATP5ME and ATP5MC1 and ATP5PB or ATP5MC3 and NSF and ATP5PD and ATP5ME and ATP5PB and ATP5MG and ATP5MF and ATP5PF or ATP5MG and NSF and ATP5PD and ATP5MF and ATP5PF and ATP5ME and ATP5MC1 and ATP5PB or ATP5MG and NSF and ATP5MC1 and ATP5PD and ATP5PB and ATP5PF and ATP5MF and ATP5ME or ATP5MG and NSF and ATP5PD and ATP5MF and ATP5PB and ATP5PF and ATP5ME and ATP5MC3 or ATP5MG and ATP5MC3 and NSF and ATP5PD and ATP5PB and ATP5PF and ATP5MF

Subsystem: Oxidative Phosphorylation